# Cardiolipin Biosynthesis CL(8:0/a-15:0/a-15:0/a-25:0) (SMP0410423)

Organism: Mus musculus
Category: Metabolite Pathway / Metabolic

## Reactions among these elements
1. Dihydroxyacetone phosphate + NADH => Glycerol 3-phosphate + NAD; catalysed by Glycerol-3-phosphate dehydrogenase [NAD(+)], cytoplasmic (Gpd1)
2. Octanoyl-CoA + Glycerol 3-phosphate => Coenzyme A + LysoPA(8:0/0:0); catalysed by Glycerol-3-phosphate acyltransferase (Gpam)
3. LysoPA(8:0/0:0) + Anteisopentadecanoyl-CoA => Coenzyme A + PA(8:0/a-15:0); catalysed by 1-Acyl-sn-glycerol-3-phosphate acyltransferase epsilon

## Proteins
Glycerol-3-phosphate dehydrogenase [NAD(+)], cytoplasmic (Gpd1, P13707); Glycerol-3-phosphate dehydrogenase [NAD(+)], cytoplasmic (Gpd1, Q5DTS5); 1-Acyl-sn-glycerol-3-phosphate acyltransferase epsilon (Agpat5, Q9D1E8); 1-acyl-sn-glycerol-3-phosphate acyltransferase epsilon (Agpat5, Q8CGN6); Phosphatidate cytidylyltransferase 2 (Cds2, Q99L43); Phosphatidate cytidylyltransferase 2 (Cds2, Q6NSU1); CDP-diacylglycerol--glycerol-3-phosphate 3-phosphatidyltransferase, mitochondrial (Pgs1, Q8BHF7); CDP-diacylglycerol--glycerol-3-phosphate 3-phosphatidyltransferase, mitochondrial (Pgs1, Q8R4R7); Phosphatidylglycerophosphatase and protein-tyrosine phosphatase 1 (Ptpmt1, Q66GT5); Phosphatidylglycerophosphatase and protein-tyrosine phosphatase 1 (Ptpmt1, Q9D622); Glycerol-3-phosphate acyltransferase; Cardiolipin synthase

## Genes in the diagram
Gpam, Crls1

## Metabolites
Anteisopentadecanoyl-CoA; CDP-DG(a-15:0/a-25:0); Coenzyme A; Cytidine monophosphate; Cytidine triphosphate; Dihydroxyacetone phosphate; Glycerol 3-phosphate; Hydrogen Ion; LysoPA(8:0/0:0); NAD; NADH; Octanoyl-CoA; PA(8:0/a-15:0); PG(16:0/16:0); Phosphate; Pyrophosphate; Water

## Description
Cardiolipin (CL) is an important component of the inner mitochondrial membrane where it constitutes about 20% of the total lipid composition. It is essential for the optimal function of numerous enzymes that are involved in mitochondrial energy metabolism (Wikipedia). Cardiolipin biosynthesis occurs mainly in the mitochondria, but there also exists an alternative synthesis route for CDP-diacylglycerol that takes place in the endoplasmic reticulum. This second route may supplement this pathway. All membrane-localized enzymes are coloured dark green in the image. First, dihydroxyacetone phosphate (or glycerone phosphate) from glycolysis is used by the cytosolic enzyme glycerol-3-phosphate dehydrogenase [NAD(+)] to synthesize sn-glycerol 3-phosphate. Second, the mitochondrial outer membrane enzyme glycerol-3-phosphate acyltransferase esterifies an acyl-group to the sn-1 position of sn-glycerol 3-phosphate to form 1-acyl-sn-glycerol 3-phosphate (lysophosphatidic acid or LPA). Third, the enzyme 1-acyl-sn-glycerol-3-phosphate acyltransferase converts LPA into phosphatidic acid (PA or 1,2-diacyl-sn-glycerol 3-phosphate) by esterifying an acyl-group to the sn-2 position of the glycerol backbone. PA is then transferred to the inner mitochondrial membrane to continue cardiolipin synthesis. Fourth, magnesium-dependent phosphatidate cytidylyltransferase catalyzes the conversion of PA into CDP-diacylglycerol. Fifth, CDP-diacylglycerol--glycerol-3-phosphate 3-phosphatidyltransferase synthesizes phosphatidylglycerophosphate (PGP). Sixth, phosphatidylglycerophosphatase and protein-tyrosine phosphatase dephosphorylates PGP to form phosphatidylglycerol (PG). Last, cardiolipin synthase catalyzes the synthesis of cardiolipin by transferring a phosphatidyl group from a second CDP-diacylglycerol to PG. It requires a divalent metal cation cofactor.

## References
PMID 3027100, PMID 3755721, PMID 3015943, PMID 1721057, PMID 16682971, PMID 16141072